Pyrimidine metabolism in Plasmodium falciparum 3D7
Subsystem of pfal_GV (Chenmengpin/computational-biology), a genome-scale metabolic model of Plasmodium falciparum 3D7. It holds 21 reactions and 15 genes.

reaction | equation | compartment | EC | gene rule | PMID
carbamoyl-phosphate synthase (glutamine-hydrolysing) | 2 ATP + L-Glutamine + H2O + Bicarbonate => 2 ADP + Carbamoylphosphate + L-Glutamate + 2 H+ + Phosphate | cytosol | 6.3.5.5 | cpsSII [PF3D7_1308200] | -
aspartate carbamoyltransferase | L-Aspartate + Carbamoylphosphate => N-Carbamoyl-L-aspartate + H+ + Phosphate | cytosol | 2.1.3.2 | ATCase [PF3D7_1344800] | -
cytidylate kinase (CMP) | ATP + CMP <=> ADP + CDP | cytosol | 2.7.4.14, 2.7.4.25 | PF3D7_0111500 | -
nucleoside-diphosphate kinase (ATP:CDP) | ATP + CDP <=> ADP + CTP | cytosol | 2.7.4.6 | NDK [PF3D7_1366500] or PF3D7_0605600 | -
dihydrofolate reductase | 7,8-Dihydrofolate + H+ + Nicotinamideadeninedinucleotidephosphate-reduced <=> Nicotinamideadeninedinucleotidephosphate + 5,6,7,8-Tetrahydrofolate | cytosol | 1.5.1.3 | DHFR-TS [PF3D7_0417200] | -
deoxyinosine kinase (dIMP:ATP) | ATP + dIMP <=> ADP + dIDP | cytosol | - | TMK [PF3D7_1251300] | -
dTMP kinase | ATP + dTMP <=> ADP + dTDP | cytosol | 2.7.4.12, 2.7.4.13, 2.7.4.9 | TMK [PF3D7_1251300] | -
nucleoside-diphosphate kinase (ATP:dTDP) | ATP + dTDP <=> ADP + dTTP | cytosol | 2.7.4.6 | NDK [PF3D7_1366500] or PF3D7_0605600 | -
nucleoside-diphosphate kinase (ATP:GDP) | ATP + GDP <=> ADP + GTP | cytosol | 2.7.4.6 | PF3D7_0605600 or NDK [PF3D7_1366500] | -
nucleoside-diphosphate kinase (ATP:UDP) | ATP + UDP <=> ADP + UTP | cytosol | 2.7.4.6 | NDK [PF3D7_1366500] or PF3D7_0605600 | -
nucleoside-diphosphate kinase (ATP:dGDP) | ATP + dGDP <=> ADP + dGTP | cytosol | 2.7.4.6 | NDK [PF3D7_1366500] or PF3D7_0605600 | -
nucleoside-diphosphate kinase (ATP:dCDP) | ATP + dCDP <=> ADP + dCTP | cytosol | 2.7.4.6 | NDK [PF3D7_1366500] or PF3D7_0605600 | -
nucleoside-diphosphate kinase (ATP:dADP) | ATP + dADP <=> ADP + dATP | cytosol | 2.7.4.6 | NDK [PF3D7_1366500] or PF3D7_0605600 | -
orotidine-5'-phosphate decarboxylase | H+ + Orotidine5-phosphate => CO2 + UMP | cytosol | 4.1.1.23 | OMPDC [PF3D7_1023200] or OPRT [PF3D7_0512700] | -
orotate phosphoribosyltransferase | Orotidine5-phosphate + Diphosphate <=> Orotate + 5-Phospho-alpha-D-ribose1-diphosphate | cytosol | 2.4.2.10 | OPRT [PF3D7_0512700] or OMPDC [PF3D7_1023200] | -
ribonucleoside-diphosphate reductase (UDP) | Reducedthioredoxin + UDP => dUDP + H2O + Oxidizedthioredoxin | cytosol | 1.17.4.1 | PF3D7_1437200 and RNR [PF3D7_1405600] and PF3D7_1015800 and TRX1 [PF3D7_1457200] | -
uridylate kinase (dUMP) | ATP + dUMP <=> ADP + dUDP | cytosol | 2.7.4.13, 2.7.4.4, 2.7.4.9 | TMK [PF3D7_1251300] | -
nucleoside-diphosphate kinase | ATP + dUDP <=> ADP + dUTP | cytosol | 2.7.4.6 | PF3D7_0605600 or NDK [PF3D7_1366500] | -
dUTP diphosphatase | dUTP + H2O => dUMP + H+ + Diphosphate | cytosol | 3.6.1.-, 3.6.1.23, 3.6.1.9 | dUTPase [PF3D7_1127100] | -
thiamine-phosphate kinase | ATP + Thiaminmonophosphate <=> ADP + Thiaminediphosphate | cytosol | - | TMK [PF3D7_1251300] | -
pseudouridylate synthase | alpha-D-Ribose5-phosphate + Uracil <=> Pseudouridine 5 phosphate + H2O | cytosol | - | CBF5 [PF3D7_1417500] | -